Biosynthesis of secondary metabolites - Acidihalobacter prosperus (part 1 of 2)
KEGG pathway aprs01110
Organism: Acidihalobacter prosperus (Prokaryotes > Bacteria > other Gammaproteobacteria > Acidihalobacter)
Derived from the reference map by orthology, which does not show that the pathway is active here.
Class: Pathway map

[Valine/isoleucine biosynthesis, pyruvate => valine / 2-oxobutanoate => isoleucine (module M00019, complete in this genome)]
1) Pyruvate <=> (S)-2-Acetolactate. (S)-2-Acetolactate + CO2 <=> 2 Pyruvate (R00226, EC 2.2.1.6). Catalysed by acetolactate synthase I/II/III large subunit: BI364_03110, BI364_10935; acetolactate synthase I/III small subunit: BI364_10930.
2) (S)-2-Acetolactate <=> 3-Hydroxy-3-methyl-2-oxobutanoic acid (R05071, EC 1.1.1.86). Catalysed by ketol-acid reductoisomerase: BI364_10925.
3) 3-Hydroxy-3-methyl-2-oxobutanoic acid <=> (R)-2,3-Dihydroxy-3-methylbutanoate. (R)-2,3-Dihydroxy-3-methylbutanoate + NADP+ <=> 3-Hydroxy-3-methyl-2-oxobutanoic acid + NADPH + H+ (R04440, EC 1.1.1.86). Catalysed by ketol-acid reductoisomerase: BI364_10925.
Alternative to steps 2-3: (S)-2-Acetolactate => (R)-2,3-Dihydroxy-3-methylbutanoate. (R)-2,3-Dihydroxy-3-methylbutanoate + NADP+ <=> (S)-2-Acetolactate + NADPH + H+ (R04439, EC 1.1.1.86). Catalysed by ketol-acid reductoisomerase: BI364_10925.
4) (R)-2,3-Dihydroxy-3-methylbutanoate <=> 3-Methyl-2-oxobutanoic acid. (R)-2,3-Dihydroxy-3-methylbutanoate <=> 3-Methyl-2-oxobutanoic acid + H2O (R04441, EC 4.2.1.9). Catalysed by dihydroxy-acid dehydratase: BI364_04410.
5) 3-Methyl-2-oxobutanoic acid <=> L-Valine. L-Valine + 2-Oxoglutarate <=> 3-Methyl-2-oxobutanoic acid + L-Glutamate (R01214, EC 2.6.1.42). Catalysed by branched-chain amino acid aminotransferase: BI364_02635, BI364_16615.
6) New starting compound: 2-Oxobutanoate <=> (S)-2-Aceto-2-hydroxybutanoate. Pyruvate + 2-Oxobutanoate <=> (S)-2-Aceto-2-hydroxybutanoate + CO2 (R08648, EC 2.2.1.6). Catalysed by acetolactate synthase I/II/III large subunit: BI364_03110, BI364_10935; acetolactate synthase I/III small subunit: BI364_10930.
7) (S)-2-Aceto-2-hydroxybutanoate <=> (R)-3-Hydroxy-3-methyl-2-oxopentanoate (R05069, EC 1.1.1.86). Catalysed by ketol-acid reductoisomerase: BI364_10925.
8) (R)-3-Hydroxy-3-methyl-2-oxopentanoate <=> (R)-2,3-Dihydroxy-3-methylpentanoate. (R)-2,3-Dihydroxy-3-methylpentanoate + NADP+ <=> (R)-3-Hydroxy-3-methyl-2-oxopentanoate + NADPH + H+ (R05068, EC 1.1.1.86). Catalysed by ketol-acid reductoisomerase: BI364_10925.
9) (R)-2,3-Dihydroxy-3-methylpentanoate <=> (S)-3-Methyl-2-oxopentanoic acid. (R)-2,3-Dihydroxy-3-methylpentanoate <=> (S)-3-Methyl-2-oxopentanoic acid + H2O (R05070, EC 4.2.1.9). Catalysed by dihydroxy-acid dehydratase: BI364_04410.
10) (S)-3-Methyl-2-oxopentanoic acid <=> L-Isoleucine. L-Isoleucine + 2-Oxoglutarate <=> (S)-3-Methyl-2-oxopentanoic acid + L-Glutamate (R02199, EC 2.6.1.42). Catalysed by branched-chain amino acid aminotransferase: BI364_02635, BI364_16615.

[Histidine biosynthesis, PRPP => histidine (module M00026, complete in this genome)]
1) 5-Phospho-alpha-D-ribose 1-diphosphate <=> 1-(5-Phospho-D-ribosyl)-ATP. 1-(5-Phospho-D-ribosyl)-ATP + Diphosphate <=> ATP + 5-Phospho-alpha-D-ribose 1-diphosphate (R01071, EC 2.4.2.17). Catalysed by ATP phosphoribosyltransferase: BI364_14660; ATP phosphoribosyltransferase regulatory subunit: BI364_04680.
2) 1-(5-Phospho-D-ribosyl)-ATP <=> Phosphoribosyl-AMP. 1-(5-Phospho-D-ribosyl)-ATP + H2O <=> Phosphoribosyl-AMP + Diphosphate (R04035, EC 3.6.1.31). Catalysed by phosphoribosyl-ATP pyrophosphohydrolase: BI364_00790.
3) Phosphoribosyl-AMP <=> 5-(5-Phospho-D-ribosylaminoformimino)-1-(5-phosphoribosyl)-imidazole-4-carboxamide. Phosphoribosyl-AMP + H2O <=> 5-(5-Phospho-D-ribosylaminoformimino)-1-(5-phosphoribosyl)-imidazole-4-carboxamide (R04037, EC 3.5.4.19). Catalysed by phosphoribosyl-AMP cyclohydrolase: hisI (BI364_00785).
4) 5-(5-Phospho-D-ribosylaminoformimino)-1-(5-phosphoribosyl)-imidazole-4-carboxamide <=> N-(5'-Phospho-D-1'-ribulosylformimino)-5-amino-1-(5''-phospho-D-ribosyl)-4-imidazolecarboxamide (R04640, EC 5.3.1.16). Catalysed by phosphoribosylformimino-5-aminoimidazole carboxamide ribotide isomerase: BI364_00775.
5) N-(5'-Phospho-D-1'-ribulosylformimino)-5-amino-1-(5''-phospho-D-ribosyl)-4-imidazolecarboxamide <=> D-erythro-1-(Imidazol-4-yl)glycerol 3-phosphate. N-(5'-Phospho-D-1'-ribulosylformimino)-5-amino-1-(5''-phospho-D-ribosyl)-4-imidazolecarboxamide + L-Glutamine <=> D-erythro-1-(Imidazol-4-yl)glycerol 3-phosphate + 1-(5'-Phosphoribosyl)-5-amino-4-imidazolecarboxamide + L-Glutamate (R04558, EC 4.3.2.10). Catalysed by imidazole glycerol-phosphate synthase subunit HisF: BI364_00780; imidazole glycerol-phosphate synthase subunit HisH: BI364_00770.
6) D-erythro-1-(Imidazol-4-yl)glycerol 3-phosphate <=> 3-(Imidazol-4-yl)-2-oxopropyl phosphate. D-erythro-1-(Imidazol-4-yl)glycerol 3-phosphate <=> 3-(Imidazol-4-yl)-2-oxopropyl phosphate + H2O (R03457, EC 4.2.1.19). Catalysed by imidazoleglycerol-phosphate dehydratase: BI364_00765.
7) 3-(Imidazol-4-yl)-2-oxopropyl phosphate <=> L-Histidinol phosphate. L-Histidinol phosphate + 2-Oxoglutarate <=> 3-(Imidazol-4-yl)-2-oxopropyl phosphate + L-Glutamate (R03243, EC 2.6.1.9). Catalysed by histidinol-phosphate aminotransferase: BI364_06745.
8) L-Histidinol phosphate <=> L-Histidinol. L-Histidinol phosphate + H2O <=> L-Histidinol + Orthophosphate (R03013, EC 3.1.3.15). Catalysed by histidinol-phosphatase: BI364_03520.
9) L-Histidinol <=> L-Histidinal. L-Histidinol + NAD+ <=> L-Histidinal + NADH + H+ (R03012, EC 1.1.1.23). Catalysed by histidinol dehydrogenase: BI364_14650.
10) L-Histidinal <=> L-Histidine. L-Histidinal + H2O + NAD+ <=> L-Histidine + NADH + H+ (R01163, EC 1.1.1.23). Catalysed by histidinol dehydrogenase: BI364_14650.

[Riboflavin biosynthesis, plants and bacteria, GTP => riboflavin/FMN/FAD (module M00125, complete in this genome)]
1) GTP <=> 2,5-Diamino-6-(5-phospho-D-ribosylamino)pyrimidin-4(3H)-one. GTP + 4 H2O <=> Formate + 2,5-Diamino-6-(5-phospho-D-ribosylamino)pyrimidin-4(3H)-one + 2 Orthophosphate (R00425, EC 3.5.4.25). Catalysed by 3,4-dihydroxy 2-butanone 4-phosphate synthase / GTP cyclohydrolase II: BI364_04155.
2) 2,5-Diamino-6-(5-phospho-D-ribosylamino)pyrimidin-4(3H)-one <=> 5-Amino-6-(5'-phosphoribosylamino)uracil. 2,5-Diamino-6-(5-phospho-D-ribosylamino)pyrimidin-4(3H)-one + H2O <=> 5-Amino-6-(5'-phosphoribosylamino)uracil + Ammonia (R03459, EC 3.5.4.26). Catalysed by diaminohydroxyphosphoribosylaminopyrimidine deaminase / 5-amino-6-(5-phosphoribosylamino)uracil reductase: BI364_04145.
3) 5-Amino-6-(5'-phosphoribosylamino)uracil <=> 5-Amino-6-(5'-phospho-D-ribitylamino)uracil. 5-Amino-6-(5'-phospho-D-ribitylamino)uracil + NADP+ <=> 5-Amino-6-(5'-phosphoribosylamino)uracil + NADPH + H+ (R03458, EC 1.1.1.193). Catalysed by diaminohydroxyphosphoribosylaminopyrimidine deaminase / 5-amino-6-(5-phosphoribosylamino)uracil reductase: BI364_04145.
4) 5-Amino-6-(5'-phospho-D-ribitylamino)uracil <=> 5-Amino-6-(1-D-ribitylamino)uracil. 5-Amino-6-(5'-phospho-D-ribitylamino)uracil + H2O <=> 5-Amino-6-(1-D-ribitylamino)uracil + Orthophosphate (R07280, EC 3.1.3.104). Catalysed by FMN hydrolase / 5-amino-6-(5-phospho-D-ribitylamino)uracil phosphatase: BI364_07760.
5) New starting compound: D-Ribulose 5-phosphate <=> L-3,4-Dihydroxybutan-2-one 4-phosphate. D-Ribulose 5-phosphate <=> L-3,4-Dihydroxybutan-2-one 4-phosphate + Formate (R07281, EC 4.1.99.12). Catalysed by 3,4-dihydroxy 2-butanone 4-phosphate synthase / GTP cyclohydrolase II: BI364_04155.
6) 5-Amino-6-(1-D-ribitylamino)uracil + L-3,4-Dihydroxybutan-2-one 4-phosphate <=> 6,7-Dimethyl-8-(D-ribityl)lumazine. 5-Amino-6-(1-D-ribitylamino)uracil + L-3,4-Dihydroxybutan-2-one 4-phosphate <=> 6,7-Dimethyl-8-(D-ribityl)lumazine + 2 H2O + Orthophosphate (R04457, EC 2.5.1.78). Catalysed by 6,7-dimethyl-8-ribityllumazine synthase: BI364_04185.
7) 6,7-Dimethyl-8-(D-ribityl)lumazine <=> Riboflavin. 2 6,7-Dimethyl-8-(D-ribityl)lumazine <=> Riboflavin + 5-Amino-6-(1-D-ribitylamino)uracil (R00066, EC 2.5.1.9). Catalysed by riboflavin synthase: BI364_04150.
8) Riboflavin <=> FMN. ATP + Riboflavin <=> ADP + FMN (R00549, EC 2.7.1.26). Catalysed by riboflavin kinase / FMN adenylyltransferase: BI364_16720.
9) FMN <=> FAD. ATP + FMN <=> Diphosphate + FAD (R00161, EC 2.7.7.2). Catalysed by riboflavin kinase / FMN adenylyltransferase: BI364_16720.

[Tryptophan biosynthesis, chorismate => tryptophan (module M00023, complete in this genome)]
1) Chorismate <=> Anthranilate. Chorismate + Ammonia <=> Anthranilate + Pyruvate + H2O (R00985, EC 4.1.3.27). Catalysed by anthranilate synthase component I: BI364_01640; anthranilate synthase component II: BI364_01645. Alternatively: Chorismate + L-Glutamine <=> Anthranilate + Pyruvate + L-Glutamate (R00986, EC 4.1.3.27). Catalysed by anthranilate synthase component I: BI364_01640; anthranilate synthase component II: BI364_01645.
2) Anthranilate <=> N-(5-Phospho-D-ribosyl)anthranilate. N-(5-Phospho-D-ribosyl)anthranilate + Diphosphate <=> Anthranilate + 5-Phospho-alpha-D-ribose 1-diphosphate (R01073, EC 2.4.2.18). Catalysed by anthranilate phosphoribosyltransferase: BI364_01650.
3) N-(5-Phospho-D-ribosyl)anthranilate <=> 1-(2-Carboxyphenylamino)-1-deoxy-D-ribulose 5-phosphate (R03509, EC 5.3.1.24). Catalysed by phosphoribosylanthranilate isomerase: BI364_05425.
4) 1-(2-Carboxyphenylamino)-1-deoxy-D-ribulose 5-phosphate <=> Indoleglycerol phosphate. 1-(2-Carboxyphenylamino)-1-deoxy-D-ribulose 5-phosphate <=> Indoleglycerol phosphate + CO2 + H2O (R03508, EC 4.1.1.48). Catalysed by indole-3-glycerol phosphate synthase: trpC (BI364_01655).
5) Indoleglycerol phosphate <=> L-Tryptophan. L-Serine + Indoleglycerol phosphate <=> L-Tryptophan + D-Glyceraldehyde 3-phosphate + H2O (R02722, EC 4.2.1.20). Catalysed by tryptophan synthase alpha chain: BI364_05435; tryptophan synthase beta chain: BI364_05430.

[Threonine biosynthesis, aspartate => homoserine => threonine (module M00018, complete in this genome)]
1) L-Aspartate <=> 4-Phospho-L-aspartate. ATP + L-Aspartate <=> ADP + 4-Phospho-L-aspartate (R00480, EC 2.7.2.4). Catalysed by aspartate kinase: BI364_13365.
2) 4-Phospho-L-aspartate <=> L-Aspartate 4-semialdehyde. L-Aspartate 4-semialdehyde + Orthophosphate + NADP+ <=> 4-Phospho-L-aspartate + NADPH + H+ (R02291, EC 1.2.1.11). Catalysed by aspartate-semialdehyde dehydrogenase: BI364_05405, BI364_05410.
3) L-Aspartate 4-semialdehyde <=> L-Homoserine. L-Homoserine + NAD+ <=> L-Aspartate 4-semialdehyde + NADH + H+ (R01773, EC 1.1.1.3). Catalysed by homoserine dehydrogenase: BI364_09585. Alternatively: L-Homoserine + NADP+ <=> L-Aspartate 4-semialdehyde + NADPH + H+ (R01775, EC 1.1.1.3). Catalysed by homoserine dehydrogenase: BI364_09585.
4) L-Homoserine <=> O-Phospho-L-homoserine. ATP + L-Homoserine <=> ADP + O-Phospho-L-homoserine (R01771, EC 2.7.1.39). Catalysed by homoserine kinase type II: BI364_15140.
5) O-Phospho-L-homoserine <=> L-Threonine. O-Phospho-L-homoserine + H2O <=> L-Threonine + Orthophosphate (R01466, EC 4.2.3.1). Catalysed by threonine synthase: BI364_13995.

[dTDP-L-Rha biosynthesis, Glc-1P => dTDP-L-Rha (module M00793, complete in this genome)]
1) D-Glucose 1-phosphate <=> dTDP-glucose. dTTP + D-Glucose 1-phosphate <=> Diphosphate + dTDP-glucose (R02328, EC 2.7.7.24). Catalysed by glucose-1-phosphate thymidylyltransferase: BI364_12450.
2) dTDP-glucose <=> dTDP-4-oxo-6-deoxy-D-glucose. dTDP-glucose <=> dTDP-4-oxo-6-deoxy-D-glucose + H2O (R06513, EC 4.2.1.46). Catalysed by dTDP-glucose 4,6-dehydratase: BI364_12425.
3) dTDP-4-oxo-6-deoxy-D-glucose <=> dTDP-4-dehydro-beta-L-rhamnose (R06514, EC 5.1.3.13). Catalysed by dTDP-4-dehydrorhamnose 3,5-epimerase: BI364_12445.
4) dTDP-4-dehydro-beta-L-rhamnose <=> dTDP-L-rhamnose. dTDP-L-rhamnose + NADP+ <=> dTDP-4-dehydro-beta-L-rhamnose + NADPH + H+ (R02777, EC 1.1.1.133). Catalysed by dTDP-4-dehydrorhamnose reductase: BI364_12440.

[Heme biosynthesis, plants and bacteria, glutamate => heme (module M00121, partly present)]
1) L-Glutamate <=> L-Glutamyl-tRNA(Glu). tRNA(Glu) + L-Glutamate + ATP <=> L-Glutamyl-tRNA(Glu) + Diphosphate + AMP (R05578, EC 6.1.1.17). Catalysed by glutamyl-tRNA synthetase: BI364_04205.
2) L-Glutamyl-tRNA(Glu) <=> (S)-4-Amino-5-oxopentanoate. L-Glutamyl-tRNA(Glu) + NADPH + H+ <=> (S)-4-Amino-5-oxopentanoate + tRNA(Glu) + NADP+ (R04109, EC 1.2.1.70). Catalysed by glutamyl-tRNA reductase: BI364_01895.
3) (S)-4-Amino-5-oxopentanoate <=> 5-Aminolevulinate. Reaction R02272. No gene is listed for this step.
4) 5-Aminolevulinate <=> Porphobilinogen. 2 5-Aminolevulinate <=> Porphobilinogen + 2 H2O (R00036, EC 4.2.1.24). Catalysed by porphobilinogen synthase: BI364_00645.
5) Porphobilinogen <=> Hydroxymethylbilane. 4 Porphobilinogen + H2O <=> Hydroxymethylbilane + 4 Ammonia (R00084, EC 2.5.1.61). Catalysed by hydroxymethylbilane synthase: BI364_00070.
6) Hydroxymethylbilane <=> Uroporphyrinogen III. Hydroxymethylbilane <=> Uroporphyrinogen III + H2O (R03165, EC 4.2.1.75). Catalysed by uroporphyrinogen-III synthase: BI364_00065, BI364_05285.
7) Uroporphyrinogen III <=> Coproporphyrinogen III. Uroporphyrinogen III <=> Coproporphyrinogen III + 4 CO2 (R03197, EC 4.1.1.37). Catalysed by uroporphyrinogen decarboxylase: BI364_00970.
8) Coproporphyrinogen III <=> Protoporphyrinogen IX. Coproporphyrinogen III + Oxygen <=> Protoporphyrinogen IX + 2 CO2 + 2 H2O (R03220, EC 1.3.3.3). Catalysed by coproporphyrinogen III oxidase: BI364_00650. Alternatively: Coproporphyrinogen III + 2 S-Adenosyl-L-methionine <=> Protoporphyrinogen IX + 2 CO2 + 2 L-Methionine + 2 5'-Deoxyadenosine (R06895, EC 1.3.98.3). Catalysed by oxygen-independent coproporphyrinogen III oxidase: BI364_12785.
9) Protoporphyrinogen IX <=> Protoporphyrin. Protoporphyrinogen IX + 3 Oxygen <=> Protoporphyrin + 3 Hydrogen peroxide (R03222, EC 1.3.3.4). Catalysed by protoporphyrinogen/coproporphyrinogen III oxidase: BI364_04445.
10) Protoporphyrin <=> Heme. Protoporphyrin + Fe2+ <=> Heme + 2 H+ (R00310, EC 4.98.1.1). Catalysed by protoporphyrin/coproporphyrin ferrochelatase: BI364_16520.

[Ubiquinone biosynthesis, prokaryotes, chorismate (+ polyprenyl-PP) => ubiquinol (module M00117, partly present)]
1) Chorismate <=> 4-Hydroxybenzoate. 4-Hydroxybenzoate + Pyruvate <=> Chorismate (R01302, EC 4.1.3.40). Catalysed by chorismate lyase / 3-hydroxybenzoate synthase: BI364_16220.
2) 4-Hydroxybenzoate + all-trans-Polyprenyl diphosphate <=> 4-Hydroxy-3-polyprenylbenzoate. Reaction R05000. No gene is listed for this step.
3) 4-Hydroxy-3-polyprenylbenzoate <=> 2-Polyprenylphenol. 2-Polyprenylphenol + CO2 <=> 4-Hydroxy-3-polyprenylbenzoate (R04985, EC 4.1.1.98). Catalysed by 4-hydroxy-3-polyprenylbenzoate decarboxylase: BI364_00035; flavin prenyltransferase: BI364_03945.
4) 2-Polyprenylphenol <=> 2-Polyprenyl-6-hydroxyphenol. 2-Polyprenylphenol + NADPH + H+ + Oxygen <=> 2-Polyprenyl-6-hydroxyphenol + NADP+ + H2O (R08768, EC 1.14.13.240). Catalysed by 2-polyprenylphenol 6-hydroxylase: BI364_01790.
5) 2-Polyprenyl-6-hydroxyphenol <=> 2-Polyprenyl-6-methoxyphenol. 2-Polyprenyl-6-hydroxyphenol + S-Adenosyl-L-methionine <=> 2-Polyprenyl-6-methoxyphenol + S-Adenosyl-L-homocysteine (R08769, EC 2.1.1.222). Catalysed by 2-polyprenyl-6-hydroxyphenyl methylase / 3-demethylubiquinone-9 3-methyltransferase: BI364_06335.
6) 2-Polyprenyl-6-methoxyphenol <=> 2-Methoxy-6-all-trans-polyprenyl-1,4-benzoquinol. 2-Polyprenyl-6-methoxyphenol + Oxygen <=> 2-Methoxy-6-all-trans-polyprenyl-1,4-benzoquinol + H2O (R12658, EC 1.14.13.-). Catalysed by 2-octaprenyl-6-methoxyphenol hydroxylase: BI364_01785.
7) 2-Methoxy-6-all-trans-polyprenyl-1,4-benzoquinol <=> 5-Methoxy-2-methyl-3-(all-trans-polyprenyl)benzene-1,4-diol. S-Adenosyl-L-methionine + 2-Methoxy-6-all-trans-polyprenyl-1,4-benzoquinol <=> S-Adenosyl-L-homocysteine + 5-Methoxy-2-methyl-3-(all-trans-polyprenyl)benzene-1,4-diol (R09737, EC 2.1.1.201). Catalysed by demethylmenaquinone methyltransferase / 2-methoxy-6-polyprenyl-1,4-benzoquinol methylase: BI364_00200.
8) 5-Methoxy-2-methyl-3-(all-trans-polyprenyl)benzene-1,4-diol <=> 3-Demethylubiquinol. 5-Methoxy-2-methyl-3-(all-trans-polyprenyl)benzene-1,4-diol + Reduced acceptor + Oxygen <=> 3-Demethylubiquinol + Acceptor + H2O (R12067, EC 1.14.99.60). Catalysed by 3-demethoxyubiquinol 3-hydroxylase: BI364_01675.
9) 3-Demethylubiquinol <=> Ubiquinol. S-Adenosyl-L-methionine + 3-Demethylubiquinol <=> S-Adenosyl-L-homocysteine + Ubiquinol (R12657, EC 2.1.1.64). Catalysed by 2-polyprenyl-6-hydroxyphenyl methylase / 3-demethylubiquinone-9 3-methyltransferase: BI364_06335.

[Lysine biosynthesis, DAP aminotransferase pathway, aspartate => lysine (module M00527, partly present)]
1) L-Aspartate <=> 4-Phospho-L-aspartate. Reaction R00480 (BI364_13365), as in step 1 of module M00018.
2) 4-Phospho-L-aspartate <=> L-Aspartate 4-semialdehyde. Reaction R02291 (BI364_05405, BI364_05410), as in step 2 of module M00018.
3) L-Aspartate 4-semialdehyde <=> (2S,4S)-4-Hydroxy-2,3,4,5-tetrahydrodipicolinate. L-Aspartate 4-semialdehyde + Pyruvate <=> (2S,4S)-4-Hydroxy-2,3,4,5-tetrahydrodipicolinate + H2O (R10147, EC 4.3.3.7). Catalysed by 4-hydroxy-tetrahydrodipicolinate synthase: BI364_12015.
4) (2S,4S)-4-Hydroxy-2,3,4,5-tetrahydrodipicolinate <=> 2,3,4,5-Tetrahydrodipicolinate. 2,3,4,5-Tetrahydrodipicolinate + NAD+ + H2O <=> (2S,4S)-4-Hydroxy-2,3,4,5-tetrahydrodipicolinate + NADH + H+ (R04198, EC 1.17.1.8). Catalysed by 4-hydroxy-tetrahydrodipicolinate reductase: BI364_05700. Alternatively: 2,3,4,5-Tetrahydrodipicolinate + NADP+ + H2O <=> (2S,4S)-4-Hydroxy-2,3,4,5-tetrahydrodipicolinate + NADPH + H+ (R04199, EC 1.17.1.8). Catalysed by 4-hydroxy-tetrahydrodipicolinate reductase: BI364_05700.
5) 2,3,4,5-Tetrahydrodipicolinate <=> LL-2,6-Diaminoheptanedioate. Reaction R07613. No gene is listed for this step.
6) LL-2,6-Diaminoheptanedioate <=> meso-2,6-Diaminoheptanedioate (R02735, EC 5.1.1.7). Catalysed by diaminopimelate epimerase: BI364_00170.
7) meso-2,6-Diaminoheptanedioate <=> L-Lysine. meso-2,6-Diaminoheptanedioate <=> L-Lysine + CO2 (R00451, EC 4.1.1.20). Catalysed by diaminopimelate decarboxylase: BI364_00155.

[C5 isoprenoid biosynthesis, non-mevalonate pathway (module M00096, partly present)]
1) D-Glyceraldehyde 3-phosphate + Pyruvate <=> 1-Deoxy-D-xylulose 5-phosphate. Reaction R05636. No gene is listed for this step.
2) 1-Deoxy-D-xylulose 5-phosphate <=> 2-C-Methyl-D-erythritol 4-phosphate. 2-C-Methyl-D-erythritol 4-phosphate + NADP+ <=> 1-Deoxy-D-xylulose 5-phosphate + NADPH + H+ (R05688, EC 1.1.1.267). Catalysed by 1-deoxy-D-xylulose-5-phosphate reductoisomerase: BI364_10700.
3) 2-C-Methyl-D-erythritol 4-phosphate <=> 4-(Cytidine 5'-diphospho)-2-C-methyl-D-erythritol. 2-C-Methyl-D-erythritol 4-phosphate + CTP <=> 4-(Cytidine 5'-diphospho)-2-C-methyl-D-erythritol + Diphosphate (R05633, EC 2.7.7.60). Catalysed by 2-C-methyl-D-erythritol 4-phosphate cytidylyltransferase: BI364_09740.
4) 4-(Cytidine 5'-diphospho)-2-C-methyl-D-erythritol <=> 2-Phospho-4-(cytidine 5'-diphospho)-2-C-methyl-D-erythritol. 4-(Cytidine 5'-diphospho)-2-C-methyl-D-erythritol + ATP <=> 2-Phospho-4-(cytidine 5'-diphospho)-2-C-methyl-D-erythritol + ADP (R05634, EC 2.7.1.148). Catalysed by 4-diphosphocytidyl-2-C-methyl-D-erythritol kinase: BI364_01910.
5) 2-Phospho-4-(cytidine 5'-diphospho)-2-C-methyl-D-erythritol <=> 2-C-Methyl-D-erythritol 2,4-cyclodiphosphate. 2-Phospho-4-(cytidine 5'-diphospho)-2-C-methyl-D-erythritol <=> 2-C-Methyl-D-erythritol 2,4-cyclodiphosphate + CMP (R05637, EC 4.6.1.12). Catalysed by 2-C-methyl-D-erythritol 2,4-cyclodiphosphate synthase: BI364_04130.
6) 2-C-Methyl-D-erythritol 2,4-cyclodiphosphate <=> 1-Hydroxy-2-methyl-2-butenyl 4-diphosphate. 2-C-Methyl-D-erythritol 2,4-cyclodiphosphate + 2 Reduced ferredoxin <=> 1-Hydroxy-2-methyl-2-butenyl 4-diphosphate + H2O + 2 Oxidized ferredoxin (R08689, EC 1.17.7.1). Catalysed by (E)-4-hydroxy-3-methylbut-2-enyl-diphosphate synthase: BI364_08085. Alternatively: 1-Hydroxy-2-methyl-2-butenyl 4-diphosphate + H2O + Oxidized flavodoxin <=> 2-C-Methyl-D-erythritol 2,4-cyclodiphosphate + Reduced flavodoxin (R10859, EC 1.17.7.3). Catalysed by (E)-4-hydroxy-3-methylbut-2-enyl-diphosphate synthase: BI364_08085.
7) 1-Hydroxy-2-methyl-2-butenyl 4-diphosphate <=> Isopentenyl diphosphate. 1-Hydroxy-2-methyl-2-butenyl 4-diphosphate + 2 Reduced ferredoxin + 2 H+ <=> Isopentenyl diphosphate + 2 Oxidized ferredoxin + H2O (R05884, EC 1.17.7.4). Catalysed by 4-hydroxy-3-methylbut-2-en-1-yl diphosphate reductase: BI364_16980.
8) Isopentenyl diphosphate <=> Dimethylallyl diphosphate. Reaction R01123. No gene is listed for this step.

[Siroheme biosynthesis, glutamyl-tRNA => siroheme (module M00846, partly present)]
1) L-Glutamyl-tRNA(Glu) <=> (S)-4-Amino-5-oxopentanoate. Reaction R04109 (BI364_01895), as in step 2 of module M00121.
2) (S)-4-Amino-5-oxopentanoate <=> 5-Aminolevulinate. Reaction R02272. No gene is listed for this step.
3) 5-Aminolevulinate <=> Porphobilinogen. Reaction R00036 (BI364_00645), as in step 4 of module M00121.
4) Porphobilinogen <=> Hydroxymethylbilane. Reaction R00084 (BI364_00070), as in step 5 of module M00121.
5) Hydroxymethylbilane <=> Uroporphyrinogen III. Reaction R03165 (BI364_00065, BI364_05285), as in step 6 of module M00121.
6) Uroporphyrinogen III <=> Precorrin 2. 2 S-Adenosyl-L-methionine + Uroporphyrinogen III <=> 2 S-Adenosyl-L-homocysteine + Precorrin 2 (R03194, EC 2.1.1.107). Catalysed by uroporphyrin-III C-methyltransferase / precorrin-2 dehydrogenase / sirohydrochlorin ferrochelatase: BI364_05150, BI364_05275, BI364_07465; uroporphyrin-III C-methyltransferase: BI364_05280; uroporphyrin-III C-methyltransferase: BI364_00060.
7) Precorrin 2 <=> Sirohydrochlorin. Precorrin 2 + NAD+ <=> Sirohydrochlorin + NADH + H+ (R03947, EC 1.3.1.76). Catalysed by uroporphyrin-III C-methyltransferase / precorrin-2 dehydrogenase / sirohydrochlorin ferrochelatase: BI364_05150, BI364_05275, BI364_07465.
8) Sirohydrochlorin <=> Siroheme. Siroheme + 2 H+ <=> Fe2+ + Sirohydrochlorin (R02864, EC 4.99.1.4). Catalysed by uroporphyrin-III C-methyltransferase / precorrin-2 dehydrogenase / sirohydrochlorin ferrochelatase: BI364_05150, BI364_05275, BI364_07465.

[Ubiquinone biosynthesis, O2-independent, prokaryotes, chorismate (+ polyprenyl-PP) => ubiquinol (module M00989, partly present)]
1) Chorismate <=> 4-Hydroxybenzoate. Reaction R01302 (BI364_16220), as in step 1 of module M00117.
2) 4-Hydroxybenzoate + all-trans-Polyprenyl diphosphate <=> 4-Hydroxy-3-polyprenylbenzoate. Reaction R05000. No gene is listed for this step.
3) 4-Hydroxy-3-polyprenylbenzoate <=> 2-Polyprenylphenol. Reaction R04985 (BI364_00035, BI364_03945), as in step 3 of module M00117.
4) 2-Polyprenylphenol <=> 2-Polyprenyl-6-hydroxyphenol. 2-Polyprenylphenol + Prephenate + Acceptor <=> 2-Polyprenyl-6-hydroxyphenol + Phenylpyruvate + CO2 + Reduced acceptor (R13439, EC 1.97.1.15). Catalysed by 2-(all-trans-polyprenyl)phenol 6-hydroxylase (prephenate) UbiU: BI364_05080; 2-(all-trans-polyprenyl)phenol 6-hydroxylase (prephenate) UbiV: BI364_05085.
5) 2-Polyprenyl-6-hydroxyphenol <=> 2-Polyprenyl-6-methoxyphenol. Reaction R08769 (BI364_06335), as in step 5 of module M00117.
6) 2-Polyprenyl-6-methoxyphenol <=> 2-Methoxy-6-all-trans-polyprenyl-1,4-benzoquinol. 2-Polyprenyl-6-methoxyphenol + Prephenate + Acceptor <=> 2-Methoxy-6-all-trans-polyprenyl-1,4-benzoquinol + Phenylpyruvate + CO2 + Reduced acceptor (R13440, EC 1.97.1.15). Catalysed by 2-(all-trans-polyprenyl)phenol 6-hydroxylase (prephenate) UbiU: BI364_05080; 2-(all-trans-polyprenyl)phenol 6-hydroxylase (prephenate) UbiV: BI364_05085.
7) 2-Methoxy-6-all-trans-polyprenyl-1,4-benzoquinol <=> 5-Methoxy-2-methyl-3-(all-trans-polyprenyl)benzene-1,4-diol. Reaction R09737 (BI364_00200), as in step 7 of module M00117.
8) 5-Methoxy-2-methyl-3-(all-trans-polyprenyl)benzene-1,4-diol <=> 3-Demethylubiquinol. 5-Methoxy-2-methyl-3-(all-trans-polyprenyl)benzene-1,4-diol + Prephenate + Acceptor <=> 3-Demethylubiquinol + Phenylpyruvate + CO2 + Reduced acceptor (R13441, EC 1.97.1.15). Catalysed by 2-(all-trans-polyprenyl)phenol 6-hydroxylase (prephenate) UbiU: BI364_05080; 2-(all-trans-polyprenyl)phenol 6-hydroxylase (prephenate) UbiV: BI364_05085.
9) 3-Demethylubiquinol <=> Ubiquinol. Reaction R12657 (BI364_06335), as in step 9 of module M00117.

[Shikimate pathway, phosphoenolpyruvate + erythrose-4P => chorismate (module M00022, partly present)]
1) Phosphoenolpyruvate + D-Erythrose 4-phosphate <=> 2-Dehydro-3-deoxy-D-arabino-heptonate 7-phosphate. Phosphoenolpyruvate + D-Erythrose 4-phosphate + H2O <=> 2-Dehydro-3-deoxy-D-arabino-heptonate 7-phosphate + Orthophosphate (R01826, EC 2.5.1.54). Catalysed by 3-deoxy-7-phosphoheptulonate synthase: BI364_14655.
2) 2-Dehydro-3-deoxy-D-arabino-heptonate 7-phosphate <=> 3-Dehydroquinate. 2-Dehydro-3-deoxy-D-arabino-heptonate 7-phosphate <=> 3-Dehydroquinate + Orthophosphate (R03083, EC 4.2.3.4). Catalysed by 3-dehydroquinate synthase: BI364_00925.
3) 3-Dehydroquinate <=> 3-Dehydroshikimate. 3-Dehydroquinate <=> 3-Dehydroshikimate + H2O (R03084, EC 4.2.1.10). Catalysed by 3-dehydroquinate dehydratase II: BI364_02545.
4) 3-Dehydroshikimate <=> Shikimate. Shikimate + NADP+ <=> 3-Dehydroshikimate + NADPH + H+ (R02413, EC 1.1.1.25). Catalysed by shikimate dehydrogenase: BI364_00640.
5) Shikimate <=> Shikimate 3-phosphate. ATP + Shikimate <=> ADP + Shikimate 3-phosphate (R02412, EC 2.7.1.71). Catalysed by shikimate kinase: aroK (BI364_00930).
6) Shikimate 3-phosphate <=> 5-O-(1-Carboxyvinyl)-3-phosphoshikimate. Reaction R03460. No gene is listed for this step.
7) 5-O-(1-Carboxyvinyl)-3-phosphoshikimate <=> Chorismate. 5-O-(1-Carboxyvinyl)-3-phosphoshikimate <=> Chorismate + Orthophosphate (R01714, EC 4.2.3.5). Catalysed by chorismate synthase: BI364_05345.

[Ornithine-ammonia cycle (module M00978, partly present)]
1) Ammonia <=> L-Glutamine. ATP + L-Glutamate + Ammonia <=> ADP + Orthophosphate + L-Glutamine (R00253, EC 6.3.1.2). Catalysed by glutamine synthetase: BI364_04900, BI364_04910, BI364_16140.
2) L-Glutamine <=> Carbamoyl phosphate. 2 ATP + L-Glutamine + HCO3- + H2O <=> 2 ADP + Orthophosphate + L-Glutamate + Carbamoyl phosphate (R00575, EC 6.3.5.5). Catalysed by carbamoyl-phosphate synthase large subunit: BI364_05710; carbamoyl-phosphate synthase small subunit: BI364_05705.
3) Carbamoyl phosphate <=> L-Citrulline. Carbamoyl phosphate + L-Ornithine <=> Orthophosphate + L-Citrulline (R01398, EC 2.1.3.3). Catalysed by ornithine carbamoyltransferase: BI364_03855.
4) L-Citrulline <=> N-(L-Arginino)succinate. ATP + L-Citrulline + L-Aspartate <=> AMP + Diphosphate + N-(L-Arginino)succinate (R01954, EC 6.3.4.5). Catalysed by argininosuccinate synthase: BI364_03920.
5) N-(L-Arginino)succinate <=> L-Arginine. N-(L-Arginino)succinate <=> Fumarate + L-Arginine (R01086, EC 4.3.2.1). Catalysed by argininosuccinate lyase: BI364_00090.
6) L-Arginine <=> CO2 + Ammonia. Reaction R13308. No gene is listed for this step.

[Glyoxylate cycle (module M00012, partly present)]
1) Acetyl-CoA + Oxaloacetate <=> Citrate. Citrate + CoA <=> Acetyl-CoA + H2O + Oxaloacetate (R00351, EC 2.3.3.1). Catalysed by citrate synthase: BI364_10865.
2) Citrate <=> cis-Aconitate. Citrate <=> cis-Aconitate + H2O (R01325, EC 4.2.1.3). Catalysed by aconitate hydratase: BI364_09185.
3) cis-Aconitate <=> Isocitrate. Isocitrate <=> cis-Aconitate + H2O (R01900, EC 4.2.1.3). Catalysed by aconitate hydratase: BI364_09185.
4) Isocitrate <=> Glyoxylate. Reaction R00479. No gene is listed for this step.
5) Acetyl-CoA + Glyoxylate => (S)-Malate. Reaction R00472 or R00473 then R10612. No gene is listed for this step.
6) (S)-Malate <=> Oxaloacetate. (S)-Malate + NAD+ <=> Oxaloacetate + NADH + H+ (R00342, EC 1.1.1.37). Catalysed by malate dehydrogenase: BI364_06555.

[Pantothenate biosynthesis, valine/L-aspartate => pantothenate (module M00119, partly present)]
1) L-Valine <=> 3-Methyl-2-oxobutanoic acid. Reaction R01214 (BI364_02635, BI364_16615), as in step 5 of module M00019.
2) 3-Methyl-2-oxobutanoic acid <=> 2-Dehydropantoate. 5,10-Methylenetetrahydrofolate + 3-Methyl-2-oxobutanoic acid + H2O <=> Tetrahydrofolate + 2-Dehydropantoate (R01226, EC 2.1.2.11). Catalysed by 3-methyl-2-oxobutanoate hydroxymethyltransferase: BI364_11800.
3) 2-Dehydropantoate <=> (R)-Pantoate. Reaction R02472. No gene is listed for this step.
4) New starting compound: L-Aspartate <=> beta-Alanine. L-Aspartate <=> beta-Alanine + CO2 (R00489, EC 4.1.1.15). Catalysed by glutamate decarboxylase: BI364_04395.
5) (R)-Pantoate + beta-Alanine <=> Pantothenate. ATP + (R)-Pantoate + beta-Alanine <=> AMP + Diphosphate + Pantothenate (R02473, EC 6.3.2.1). Catalysed by pantoate--beta-alanine ligase: BI364_11795.

[C10-C20 isoprenoid biosynthesis, bacteria (module M00364, partly present)]
1) Dimethylallyl diphosphate + Isopentenyl diphosphate <=> Geranyl diphosphate. Dimethylallyl diphosphate + Isopentenyl diphosphate <=> Diphosphate + Geranyl diphosphate (R01658, EC 2.5.1.1). Catalysed by geranylgeranyl diphosphate synthase, type II: BI364_11990.
2) Geranyl diphosphate + Isopentenyl diphosphate <=> trans,trans-Farnesyl diphosphate. Geranyl diphosphate + Isopentenyl diphosphate <=> Diphosphate + trans,trans-Farnesyl diphosphate (R02003, EC 2.5.1.10). Catalysed by geranylgeranyl diphosphate synthase, type II: BI364_11990.
3) trans,trans-Farnesyl diphosphate + Isopentenyl diphosphate <=> Geranylgeranyl diphosphate. trans,trans-Farnesyl diphosphate + Isopentenyl diphosphate <=> Diphosphate + Geranylgeranyl diphosphate (R02061, EC 2.5.1.29). Catalysed by geranylgeranyl diphosphate synthase, type II: BI364_11990.

[Leucine biosynthesis, 2-oxoisovalerate => 2-oxoisocaproate (module M00432, partly present)]
1) 3-Methyl-2-oxobutanoic acid + Acetyl-CoA <=> alpha-Isopropylmalate. alpha-Isopropylmalate + CoA <=> Acetyl-CoA + 3-Methyl-2-oxobutanoic acid + H2O (R01213, EC 2.3.3.13). Catalysed by 2-isopropylmalate synthase: BI364_10890, BI364_16585.
2) alpha-Isopropylmalate <=> (2R,3S)-3-Isopropylmalate. alpha-Isopropylmalate <=> 2-Isopropylmaleate + H2O (R03968, EC 4.2.1.33). Catalysed by 3-isopropylmalate/(R)-2-methylmalate dehydratase large subunit: BI364_05385; 3-isopropylmalate/(R)-2-methylmalate dehydratase small subunit: BI364_05390. Then: (2R,3S)-3-Isopropylmalate <=> 2-Isopropylmaleate + H2O (R04001, EC 4.2.1.33). Catalysed by 3-isopropylmalate/(R)-2-methylmalate dehydratase large subunit: BI364_05385; 3-isopropylmalate/(R)-2-methylmalate dehydratase small subunit: BI364_05390.
3) (2R,3S)-3-Isopropylmalate => 4-Methyl-2-oxopentanoate. Reaction R04426 then R01652. No gene is listed for this step.

[Further reactions]
Geranylgeranyl diphosphate <=> Prephytoene diphosphate. 2 Geranylgeranyl diphosphate <=> Diphosphate + Prephytoene diphosphate (R02065, EC 2.5.1.32). Catalysed by 15-cis-phytoene synthase: BI364_06320.
Prephytoene diphosphate <=> 15-cis-Phytoene. Prephytoene diphosphate <=> Diphosphate + 15-cis-Phytoene (R04218, EC 2.5.1.32). Catalysed by 15-cis-phytoene synthase: BI364_06320.
Acetyl-CoA <=> Acetoacetyl-CoA. 2 Acetyl-CoA <=> CoA + Acetoacetyl-CoA (R00238, EC 2.3.1.9). Catalysed by acetyl-CoA C-acetyltransferase: BI364_06195.
trans-Anhydromevalonate 5-phosphate <=> Isopentenyl phosphate. trans-Anhydromevalonate 5-phosphate <=> Isopentenyl phosphate + CO2 (R12895, EC 4.1.1.126). Catalysed by flavin prenyltransferase: BI364_03945.
1,4-Dihydroxy-2-naphthoyl-CoA <=> 1,4-Dihydroxy-2-naphthoate. 1,4-Dihydroxy-2-naphthoyl-CoA + H2O <=> 1,4-Dihydroxy-2-naphthoate + CoA (R07262, EC 3.1.2.28). Catalysed by 1,4-dihydroxy-2-naphthoyl-CoA hydrolase: BI364_09710.
D-Ribulose 1,5-bisphosphate <=> 2-Phosphoglycolate + 3-Phospho-D-glycerate. D-Ribulose 1,5-bisphosphate + Oxygen <=> 3-Phospho-D-glycerate + 2-Phosphoglycolate (R03140, EC 4.1.1.39). Catalysed by ribulose-bisphosphate carboxylase large chain: BI364_01505, BI364_04955; ribulose-bisphosphate carboxylase small chain: BI364_01510.
2-Phosphoglycolate <=> Glycolate. 2-Phosphoglycolate + H2O <=> Glycolate + Orthophosphate (R01334, EC 3.1.3.18). Catalysed by phosphoglycolate phosphatase: BI364_01635, BI364_08455.
Glycolate + Oxygen <=> Glyoxylate + Hydrogen peroxide (R00475, EC 1.1.3.15). Catalysed by glycolate dehydrogenase FAD-linked subunit: BI364_16750; glycolate dehydrogenase FAD-binding subunit: BI364_16745; glycolate dehydrogenase iron-sulfur subunit: BI364_01680, BI364_16740.
Glyoxylate + L-Glutamate <=> 2-Oxoglutarate + Glycine. Glycine + 2-Oxoglutarate <=> Glyoxylate + L-Glutamate (R00372, EC 2.6.1.44). Catalysed by alanine-glyoxylate transaminase / serine-glyoxylate transaminase / serine-pyruvate transaminase: BI364_10600.
Glycine <=> L-Serine. 5,10-Methylenetetrahydrofolate + Glycine + H2O <=> Tetrahydrofolate + L-Serine (R00945, EC 2.1.2.1). Catalysed by glycine hydroxymethyltransferase: glyA (BI364_04135).
L-Serine + Glyoxylate <=> Hydroxypyruvate + Glycine (R00588, EC 2.6.1.45). Catalysed by alanine-glyoxylate transaminase / serine-glyoxylate transaminase / serine-pyruvate transaminase: BI364_10600.
Hydroxypyruvate <=> D-Glycerate. D-Glycerate + NAD+ <=> Hydroxypyruvate + NADH + H+ (R01388, EC 1.1.1.29). Catalysed by glycerate dehydrogenase: BI364_09195.
Glycine <=> Ammonia. Glycine + Tetrahydrofolate + NAD+ <=> 5,10-Methylenetetrahydrofolate + Ammonia + CO2 + NADH + H+ (R01221, EC 1.4.1.27). Catalysed by glycine cleavage system P protein (glycine dehydrogenase) subunit 1: BI364_03285; glycine cleavage system P protein (glycine dehydrogenase) subunit 2: BI364_03295; dihydrolipoyl dehydrogenase: BI364_00215, BI364_03900, BI364_12150; glycine cleavage system T protein (aminomethyltransferase): gcvT (BI364_03275); glycine cleavage system H protein: BI364_03280, BI364_08710, BI364_13775, BI364_13785.
Demethylmenaquinol <=> Menaquinol. Demethylmenaquinol + S-Adenosyl-L-methionine <=> Menaquinol + S-Adenosyl-L-homocysteine (R09736, EC 2.1.1.163). Catalysed by demethylmenaquinone methyltransferase / 2-methoxy-6-polyprenyl-1,4-benzoquinol methylase: BI364_00200.
D-Mannose 6-phosphate <=> D-Mannose 1-phosphate (R01818, EC 5.4.2.8). Catalysed by phosphomannomutase: BI364_06645, BI364_10250; phosphomannomutase / phosphoglucomutase: BI364_00580.
Anthraniloyl-CoA <=> 2-Methylquinolin-4-ol. Anthraniloyl-CoA + 2 Malonyl-CoA <=> 2-Methylquinolin-4-ol + 3 CO2 + 3 CoA (R12049, EC 2.3.1.-). Catalysed by acyl carrier protein: BI364_09135, BI364_16245.
Indoleglycerol phosphate <=> Indole. Indoleglycerol phosphate <=> Indole + D-Glyceraldehyde 3-phosphate (R02340, EC 4.2.1.20). Catalysed by tryptophan synthase alpha chain: BI364_05435; tryptophan synthase beta chain: BI364_05430.
L-Methionine <=> S-Adenosyl-L-methionine. Orthophosphate + Diphosphate + S-Adenosyl-L-methionine <=> ATP + L-Methionine + H2O (R00177, EC 2.5.1.6). Catalysed by S-adenosylmethionine synthetase: BI364_01450.
D-Glucose 1-phosphate <=> ADP-glucose. ATP + D-Glucose 1-phosphate <=> Diphosphate + ADP-glucose (R00948, EC 2.7.7.27). Catalysed by glucose-1-phosphate adenylyltransferase: BI364_08415.
Amylose <=> Starch (R02110, EC 2.4.1.18). Catalysed by 1,4-alpha-glucan branching enzyme: BI364_08410.
L-Serine <=> O-Acetyl-L-serine. L-Serine + Acetyl-CoA <=> O-Acetyl-L-serine + CoA (R00586, EC 2.3.1.30). Catalysed by serine O-acetyltransferase: BI364_09895.
Chorismate <=> Prephenate (R01715, EC 5.4.99.5). Catalysed by chorismate mutase / prephenate dehydratase: BI364_06365.
Prephenate <=> Phenylpyruvate. Prephenate <=> Phenylpyruvate + H2O + CO2 (R01373, EC 4.2.1.51). Catalysed by chorismate mutase / prephenate dehydratase: BI364_06365.
Phenylpyruvate <=> L-Phenylalanine. L-Phenylalanine + 2-Oxoglutarate <=> Phenylpyruvate + L-Glutamate (R00694, EC 2.6.1.1, 2.6.1.9). Catalysed by aspartate aminotransferase: BI364_07580; histidinol-phosphate aminotransferase: BI364_06745.
L-Arogenate <=> L-Phenylalanine. L-Arogenate <=> L-Phenylalanine + H2O + CO2 (R00691, EC 4.2.1.51). Catalysed by chorismate mutase / prephenate dehydratase: BI364_06365.
